Organism: Rattus norvegicus
Category: Metabolic

Summary:
A triglyceride (TG, triacylglycerol, TAG, or triacylglyceride) is an ester derived from glycerol and three fatty acids. Triglycerides are the main constituents of body fat in humans and other animals, as well as vegetable fat. They are also present in the blood to enable the bidirectional transference of adipose fat and blood glucose from the liver, and are a major component of human skin oils (Wikipedia). De novo biosynthesis of triglycerides is also known as the phosphatidic acid pathway, and it is mainly associated with the liver and adipose tissue. All membrane-localized enzymes are coloured dark green in the image. First, dihydroxyacetone phosphate (or glycerone phosphate) from glycolysis is used by the cytosolic enzyme glycerol-3-phosphate dehydrogenase [NAD(+)] to synthesize sn-glycerol 3-phosphate. Second, the mitochondrial outer membrane enzyme glycerol-3-phosphate acyltransferase esterifies an acyl-group to the sn-1 position of sn-glycerol 3-phosphate to form 1-acyl-sn-glycerol 3-phosphate (lysophosphatidic acid or LPA). The next three steps are localized to the endoplasmic reticulum membrane. The enzyme 1-acyl-sn-glycerol-3-phosphate acyltransferase converts LPA into phosphatidic acid (1,2-diacyl-sn-glycerol 3-phosphate) by esterifying an acyl-group to the sn-2 position of the glycerol backbone. Next, magnesium-dependent phosphatidate phosphatase catalyzes the conversion of phosphatidic acid into diacylglycerol. Last, the enzyme diacylglycerol O-acyltransferase synthesizes triacylglycerol from diacylglycerol and a fatty acyl-CoA.

Reactions:
1. NADH + Dihydroxyacetone phosphate + Hydrogen Ion => NAD + Glycerol 3-phosphate; catalyst: Glycerol-3-phosphate dehydrogenase [NAD(+)], cytoplasmic (Gpd1l)
2. Palmityl-CoA + Glycerol 3-phosphate => Coenzyme A + LPA(16:0/0:0); catalyst: Glycerol-3-phosphate acyltransferase 2, mitochondrial (Gpat2)
3. Transport: LPA(16:0/0:0) [Mitochondrial Outer Membrane] => LPA(16:0/0:0) [Endoplasmic Reticulum Membrane]
4. Eicosanoyl-CoA + LPA(16:0/0:0) => Coenzyme A + PA(16:0/20:0); catalyst: 1-acylglycerol-3-phosphate O-acyltransferase 1
5. Water + PA(16:0/20:0) => DG(16:0/20:0/0:0) + Phosphate; catalyst: Lipin 2
6. DG(16:0/20:0/0:0) + Eicosatetraenoyl-CoA => Coenzyme A + TG(16:0/20:0/20:4(8Z,11Z,14Z,17Z)); catalyst: Diacylglycerol O-acyltransferase (Dgat1)

Linked pathways:
Glycolysis via Dihydroxyacetone phosphate

Proteins:
Glycerol-3-phosphate dehydrogenase [NAD(+)] (Gpd1l, D3ZAP9); Glycerol-3-phosphate acyltransferase 2, mitochondrial (Gpat2, D3ZI76); 1-acylglycerol-3-phosphate O-acyltransferase 1; Lipin 2; Diacylglycerol O-acyltransferase 1 (Dgat1, Q9ERM3)

Metabolites:
Coenzyme A; DG(16:0/20:0/0:0); Dihydroxyacetone phosphate; Eicosanoyl-CoA; Eicosatetraenoyl-CoA; Glycerol 3-phosphate; Hydrogen Ion; LPA(16:0/0:0); NAD; NADH; PA(16:0/20:0); Palmityl-CoA; Phosphate; TG(16:0/20:0/20:4(8Z,11Z,14Z,17Z)); Water

Pathway: De Novo Triacylglycerol Biosynthesis TG(16:0/20:0/20:4(8Z,11Z,14Z,17Z)) (SMP0089338, PW090358)